# Metabolic pathways - Seriola dumerili (greater amberjack) (part 5 of 14)
KEGG pathway sdu01100
Organism: Seriola dumerili (greater amberjack) (Eukaryotes > Animals > Fishes > other Teleostei)
Projected from a reference pathway through KEGG orthologs, so not all of it need apply to this organism.

## Inositol phosphate metabolism, PI=> PIP2 => Ins(1,4,5)P3 => Ins(1,3,4,5)P4 (module M00130, complete in this genome)
Step 3: 1-Phosphatidyl-D-myo-inositol 4,5-bisphosphate <=> D-myo-Inositol 1,4,5-trisphosphate. 1-Phosphatidyl-D-myo-inositol 4,5-bisphosphate + H2O <=> D-myo-Inositol 1,4,5-trisphosphate + 1,2-Diacyl-sn-glycerol (R03435, EC 3.1.4.11). Catalysed by phosphatidylinositol phospholipase C, gamma-1: plcg1 (111219324), 111227542; phosphatidylinositol phospholipase C, delta: plcd3a (111217525), plcd4b (111218296), plcd1a (111220922), 111228795, plcd4a (111232712), plcd3b (111237064); phosphatidylinositol phospholipase C, beta: plcb2 (111225989), 111227394, plcb3 (111231312), plcb1l (111240392), plcb4 (111240424); phosphatidylinositol phospholipase C, gamma-2: plcg2 (111229657); phosphatidylinositol phospholipase C, epsilon: plce1 (111219885); phosphatidylinositol phospholipase C, zeta: 111229863; phosphatidylinositol phospholipase C, eta: plch2b (111222835), plch2a (111233763), plch1 (111239340).
Step 4: D-myo-Inositol 1,4,5-trisphosphate <=> 1D-myo-Inositol 1,3,4,5-tetrakisphosphate. ATP + D-myo-Inositol 1,4,5-trisphosphate <=> ADP + 1D-myo-Inositol 1,3,4,5-tetrakisphosphate (R03433, EC 2.7.1.127). Catalysed by 1D-myo-inositol-triphosphate 3-kinase: itpkb (111216315), itpka (111225692), itpkca (111234572), itpkcb (111238136).

## Inositol phosphate metabolism, Ins(1,3,4,5)P4 => Ins(1,3,4)P3 => myo-inositol (module M00131, complete in this genome)
Step 1: 1D-myo-Inositol 1,3,4,5-tetrakisphosphate <=> 1D-myo-Inositol 1,3,4-trisphosphate. 1D-myo-Inositol 1,3,4,5-tetrakisphosphate + H2O <=> 1D-myo-Inositol 1,3,4-trisphosphate + Orthophosphate (R03430, EC 3.1.3.56). Catalysed by inositol polyphosphate 5-phosphatase INPP5A: inpp5a (111220660), inpp5l (111231553); inositol polyphosphate 5-phosphatase INPP5J/K: inpp5jb (111230870), inpp5ja (111234200), inpp5kb (111234530), inpp5ka (111238217).
Step 2: 1D-myo-Inositol 1,3,4-trisphosphate <=> D-myo-Inositol 3,4-bisphosphate. 1D-myo-Inositol 1,3,4-trisphosphate + H2O <=> D-myo-Inositol 3,4-bisphosphate + Orthophosphate (R03427, EC 3.1.3.57). Catalysed by inositol polyphosphate 1-phosphatase: inpp1 (111221493).
Step 3: D-myo-Inositol 3,4-bisphosphate <=> 1D-myo-Inositol 3-phosphate. D-myo-Inositol 3,4-bisphosphate + H2O <=> 1D-myo-Inositol 3-phosphate + Orthophosphate (R04372, EC 3.1.3.66). Catalysed by inositol polyphosphate-4-phosphatase: inpp4b (111216559), inpp4aa (111218669), 111232154.
Step 4: 1D-myo-Inositol 3-phosphate <=> myo-Inositol. 1D-myo-Inositol 3-phosphate + H2O <=> myo-Inositol + Orthophosphate (R01187, EC 3.1.3.25). Catalysed by myo-inositol-1(or 4)-monophosphatase: 111224319, 111224347, impa1 (111237321), 111237330.

## Glycosaminoglycan biosynthesis, linkage tetrasaccharide (module M00057, complete in this genome)
Step 1: [Protein]-L-serine <=> (Xyl)1 (Ser)1. UDP-D-xylose + [Protein]-L-serine <=> UDP + G00154 (R05925, EC 2.4.2.26). Catalysed by protein xylosyltransferase: 111223695, xylt1 (111229267), xylt2 (111230276).
Step 2: (Xyl)1 (Ser)1 <=> (Gal)1 (Xyl)1 (Ser)1. UDP-D-galactose + G00154 <=> UDP + G00155 (R05926, EC 2.4.1.133). Catalysed by xylosylprotein 4-beta-galactosyltransferase: b4galt7 (111235918).
Step 3: (Gal)1 (Xyl)1 (Ser)1 <=> (Gal)2 (Xyl)1 (Ser)1. UDP-D-galactose + G00155 <=> UDP + G00156 (R05927, EC 2.4.1.134). Catalysed by galactosylxylosylprotein 3-beta-galactosyltransferase: b3galt6 (111221818).
Step 4: (Gal)2 (Xyl)1 (Ser)1 <=> (Gal)2 (GlcA)1 (Xyl)1 (Ser)1. UDP-D-glucuronate + G00156 <=> UDP + G00157 (R05928, EC 2.4.1.135). Catalysed by galactosylgalactosylxylosylprotein 3-beta-glucuronosyltransferase 3: b3gat3 (111231304).

## Melatonin biosynthesis, animals, tryptophan => serotonin => melatonin (module M00037, complete in this genome)
Step 1: L-Tryptophan <=> 5-Hydroxy-L-tryptophan. Tetrahydrobiopterin + L-Tryptophan + Oxygen <=> 5-Hydroxy-L-tryptophan + Dihydrobiopterin + H2O (R01814, EC 1.14.16.4). Catalysed by tryptophan 5-monooxygenase: tph1a (111229584), tph2 (111233710).
Step 2: 5-Hydroxy-L-tryptophan <=> Serotonin. 5-Hydroxy-L-tryptophan <=> Serotonin + CO2 (R02701, EC 4.1.1.28). Catalysed by aromatic-L-amino-acid/L-tryptophan decarboxylase: ddc.
Step 3: Serotonin <=> N-Acetylserotonin. Acetyl-CoA + Serotonin <=> CoA + N-Acetylserotonin (R02911, EC 2.3.1.87). Catalysed by arylalkylamine N-acetyltransferase: aanat2 (111217515), aanat1 (111236294), 111238089.
Step 4: N-Acetylserotonin <=> Melatonin. S-Adenosyl-L-methionine + N-Acetylserotonin <=> S-Adenosyl-L-homocysteine + Melatonin (R03130, EC 2.1.1.4). Catalysed by acetylserotonin O-methyltransferase: asmt (111218208), asmt2 (111225582).

## Histidine degradation, histidine => N-formiminoglutamate => glutamate (module M00045, complete in this genome)
Step 1: L-Histidine <=> Urocanate. L-Histidine <=> Urocanate + Ammonia (R01168, EC 4.3.1.3). Catalysed by histidine ammonia-lyase: hal (111229901).
Step 2: Urocanate <=> 4-Imidazolone-5-propanoate. 4-Imidazolone-5-propanoate <=> Urocanate + H2O (R02914, EC 4.2.1.49). Catalysed by urocanate hydratase: uroc1 (111221993).
Step 3: 4-Imidazolone-5-propanoate <=> N-Formimino-L-glutamate. 4-Imidazolone-5-propanoate + H2O <=> N-Formimino-L-glutamate (R02288, EC 3.5.2.7). Catalysed by imidazolonepropionase: amdhd1 (111224981).
Step 4: N-Formimino-L-glutamate <=> N-Formyl-L-glutamate. Reaction R02286. No gene is listed for this step.
Step 5: N-Formyl-L-glutamate <=> L-Glutamate. Reaction R00525. No gene is listed for this step.
  Alternative to steps 4-5: N-Formimino-L-glutamate <=> L-Glutamate. 5-Formiminotetrahydrofolate + L-Glutamate <=> Tetrahydrofolate + N-Formimino-L-glutamate (R02287, EC 2.1.2.5). Catalysed by glutamate formiminotransferase / formiminotetrahydrofolate cyclodeaminase: ftcd (111235556).

## Glycine cleavage system (module M00621, complete in this genome)
Step 1: Glycine + Lipoylprotein <=> [Protein]-S8-aminomethyldihydrolipoyllysine + CO2 (R03425, EC 1.4.4.2). Catalysed by glycine cleavage system P protein (glycine dehydrogenase): gldc (111237722).
Step 2: [Protein]-S8-aminomethyldihydrolipoyllysine + Tetrahydrofolate <=> Dihydrolipoylprotein + 5,10-Methylenetetrahydrofolate + Ammonia (R04125, EC 2.1.2.10). Catalysed by glycine cleavage system T protein (aminomethyltransferase): amt (111230737).
Step 3: Dihydrolipoylprotein <=> Lipoylprotein. Dihydrolipoylprotein + NAD+ <=> Lipoylprotein + NADH + H+ (R03815, EC 1.8.1.4). Catalysed by dihydrolipoyl dehydrogenase: dldh.
Step 4: From the substrate of step 2: Glycine + Tetrahydrofolate <=> Ammonia + 5,10-Methylenetetrahydrofolate. Glycine + Tetrahydrofolate + NAD+ <=> 5,10-Methylenetetrahydrofolate + Ammonia + CO2 + NADH + H+ (R01221, EC 1.4.1.27). Catalysed by glycine cleavage system P protein (glycine dehydrogenase): gldc; dihydrolipoyl dehydrogenase: dldh; glycine cleavage system T protein (aminomethyltransferase): amt; glycine cleavage system H protein: 111228559, gcshb (111236585).

## Galactose degradation, Leloir pathway, galactose => alpha-D-glucose-1P (module M00632, complete in this genome)
Step 1: D-Galactose <=> alpha-D-Galactose (R10619, EC 5.1.3.3). Catalysed by aldose 1-epimerase: galm (111239217).
Step 2: alpha-D-Galactose <=> alpha-D-Galactose 1-phosphate. ATP + alpha-D-Galactose <=> ADP + alpha-D-Galactose 1-phosphate (R01092, EC 2.7.1.6). Catalysed by galactokinase: galk1 (111237043).
Step 3: alpha-D-Galactose 1-phosphate + UDP-glucose <=> UDP-alpha-D-galactose + D-Glucose 1-phosphate. UDP-glucose + alpha-D-Galactose 1-phosphate <=> D-Glucose 1-phosphate + UDP-alpha-D-galactose (R00955, EC 2.7.7.12). Catalysed by UDPglucose--hexose-1-phosphate uridylyltransferase: galt (111237476).
Step 4: UDP-alpha-D-galactose <=> UDP-glucose. UDP-glucose <=> UDP-alpha-D-galactose (R00291, EC 5.1.3.2). Catalysed by UDP-glucose 4-epimerase: gale (111225746).

## Sulfoglycolipids biosynthesis, ceramide/1-alkyl-2-acylglycerol => sulfatide/seminolipid (module M00067, complete in this genome)
Step 1: N-Acylsphingosine <=> Galactosylceramide. UDP-alpha-D-galactose + N-Acylsphingosine <=> UDP + Galactosylceramide (R01500, EC 2.4.1.47). Catalysed by ceramide galactosyltransferase: ugt8 (111231488).
Step 2: Galactosylceramide <=> Sulfatide. 3'-Phosphoadenylyl sulfate + Galactosylceramide <=> Adenosine 3',5'-bisphosphate + Sulfatide (R04017, EC 2.8.2.11). Catalysed by galactosylceramide sulfotransferase: 111229470, gal3st1a (111229562), gal3st1b (111234182).
Step 3: New starting compound: 1-Alkyl-2-acylglycerol <=> Galactosyl-1-alkyl-2-acylglycerol. 1-Alkyl-2-acylglycerol + UDP-alpha-D-galactose <=> Galactosyl-1-alkyl-2-acylglycerol + UDP (R10804, EC 2.4.1.47). Catalysed by ceramide galactosyltransferase: ugt8.
Step 4: Galactosyl-1-alkyl-2-acylglycerol <=> Seminolipid. 3'-Phosphoadenylyl sulfate + Galactosyl-1-alkyl-2-acylglycerol <=> Adenosine 3',5'-bisphosphate + Seminolipid (R10805, EC 2.8.2.11). Catalysed by galactosylceramide sulfotransferase: 111229470, gal3st1a, gal3st1b.

## Dermatan sulfate degradation (module M00076, complete in this genome)
Step 1: Dermatan sulfate <=> (GalNAc)2 (GlcA)1 (LIdoA)1 (S)3. Reaction R07820. No gene is listed for this step.
Step 2: (GalNAc)2 (GlcA)1 (LIdoA)1 (S)3 <=> (GalNAc)2 (GlcA)1 (LIdoA)1 (S)2. G13041 + H2O <=> G13042 + Sulfate (R07821, EC 3.1.6.13). Catalysed by iduronate 2-sulfatase: ids.
Step 3: (GalNAc)2 (GlcA)1 (LIdoA)1 (S)2 <=> (GalNAc)2 (GlcA)1 (S)2. G13042 + H2O <=> G12336 + L-Iduronic acid (R07822, EC 3.2.1.76). Catalysed by L-iduronidase: idua.
Step 4: (GalNAc)2 (GlcA)1 (S)2 <=> (GalNAc)2 (GlcA)1 (S)1. G12336 + H2O <=> G13043 + Sulfate (R07823, EC 3.1.6.12). Catalysed by arylsulfatase B: arsb (111239020).
Step 5: (GalNAc)2 (GlcA)1 (S)1 <=> DWA-2. G13043 + H2O <=> DWA-2 + N-Acetylgalactosamine (R07824, EC 3.2.1.35). Catalysed by hyaluronoglucosaminidase: hyal2a (111222871), hyal1 (111222903), hyal2b (111222919), 111224583, hyal3 (111230722), si:dkey-72l14.3 (111230732), hyal4 (111235955), hyal6 (111235956), 111235987, 111236009.

## Fatty acid biosynthesis, initiation (module M00082, complete in this genome)
Step 1: Acetyl-CoA <=> Malonyl-CoA. ATP + Acetyl-CoA + HCO3- <=> ADP + Orthophosphate + Malonyl-CoA (R00742, EC 6.4.1.2). Catalysed by acetyl-CoA carboxylase / biotin carboxylase 2: acacb (111228114); acetyl-CoA carboxylase / biotin carboxylase 1: acaca (111222160).
Step 2: Malonyl-CoA <=> Malonyl-[acyl-carrier protein]. Malonyl-CoA + Acyl-carrier protein <=> CoA + Malonyl-[acyl-carrier protein] (R01626, EC 2.3.1.39, 2.3.1.85). Catalysed by [acyl-carrier-protein] S-malonyltransferase: mcat (111224921); fatty acid synthase, animal type: fasn.
Step 3: From the substrate of step 1: Acetyl-CoA <=> Acetyl-[acyl-carrier protein]. Acetyl-CoA + Acyl-carrier protein <=> CoA + Acetyl-[acyl-carrier protein] (R01624, EC 2.3.1.85). Catalysed by fatty acid synthase, animal type: fasn.
Step 4: Acetyl-[acyl-carrier protein] + Malonyl-[acyl-carrier protein] <=> Acetoacetyl-[acp]. Reaction R04355 (fasn, oxsm), as in step 1 of module M00083.

## Triacylglycerol biosynthesis (module M00089, complete in this genome)
Step 1: sn-Glycerol 3-phosphate <=> 1-Acyl-sn-glycerol 3-phosphate. sn-Glycerol 3-phosphate + Acyl-CoA <=> 1-Acyl-sn-glycerol 3-phosphate + CoA (R00851, EC 2.3.1.15). Catalysed by glycerol-3-phosphate O-acyltransferase 1/2: gpam (111219961), gpat2 (111237756); glycerol-3-phosphate O-acyltransferase 3/4: gpat4 (111230237), gpat4 (111234204), agpat9l (111236535), gpat3 (111238026).
Step 2: 1-Acyl-sn-glycerol 3-phosphate <=> Phosphatidate. Phosphatidate + CoA <=> 1-Acyl-sn-glycerol 3-phosphate + Acyl-CoA (R02241, EC 2.3.1.51). Catalysed by lysophosphatidate acyltransferase: agpat2 (111220809); lysocardiolipin and lysophospholipid acyltransferase: lclat1 (111225380); lysophospholipid acyltransferase 1/2: mboat2a (111226095), mboat1 (111227708), mboat2b (111231651); lysophosphatidic acid acyltransferase / lysophosphatidylinositol acyltransferase: agpat3 (111218173), 111234410, 111234451; lysophosphatidiate acyltransferase: agpat5 (111235238).
Step 3: Phosphatidate <=> 1,2-Diacyl-sn-glycerol. Phosphatidate + H2O <=> 1,2-Diacyl-sn-glycerol + Orthophosphate (R02239, EC 3.1.3.4). Catalysed by phospholipid phosphatase: plpp2 (111226173), plpp3 (111226319), ppap2d (111227306), 111229054, 111229337, 111230845, plpp2b (111232177), plpp1a (111239868); phosphatidate phosphatase LPIN: lpin1a (111219735), zgc:123305 (111221861), lpin2 (111231233), lpin1 (111236254), lpin2 (111237853).
Step 4: 1,2-Diacyl-sn-glycerol <=> Triacylglycerol. Triacylglycerol + CoA <=> 1,2-Diacyl-sn-glycerol + Acyl-CoA (R02251, EC 2.3.1.20). Catalysed by diacylglycerol O-acyltransferase 1: dgat1a (111223509), dgat1b (111236802), 111238841; diacylglycerol O-acyltransferase 2: dgat2 (111222364), mogat3b (111234506).

## UDP-GlcNAc biosynthesis, eukaryotes, Fru-6P => UDP-GlcNAc (module M00892, complete in this genome)
Step 1: D-Fructose 6-phosphate <=> D-Glucosamine 6-phosphate. L-Glutamine + D-Fructose 6-phosphate <=> L-Glutamate + D-Glucosamine 6-phosphate (R00768, EC 2.6.1.16). Catalysed by glutamine---fructose-6-phosphate transaminase (isomerizing): gfpt2 (111226480), gfpt1 (111227996).
Step 2: D-Glucosamine 6-phosphate <=> N-Acetyl-D-glucosamine 6-phosphate. Acetyl-CoA + D-Glucosamine 6-phosphate <=> CoA + N-Acetyl-D-glucosamine 6-phosphate (R02058, EC 2.3.1.4). Catalysed by glucosamine-phosphate N-acetyltransferase: gnpnat1 (111220203).
Step 3: N-Acetyl-D-glucosamine 6-phosphate <=> N-Acetyl-alpha-D-glucosamine 1-phosphate (R08193, EC 5.4.2.3). Catalysed by phosphoacetylglucosamine mutase: pgm3 (111216404).
Step 4: N-Acetyl-alpha-D-glucosamine 1-phosphate <=> UDP-N-acetyl-alpha-D-glucosamine. UTP + N-Acetyl-alpha-D-glucosamine 1-phosphate <=> Diphosphate + UDP-N-acetyl-alpha-D-glucosamine (R00416, EC 2.7.7.23). Catalysed by UDP-N-acetylglucosamine/UDP-N-acetylgalactosamine diphosphorylase: uap1l1 (111221078), uap1 (111231961).

## Proline metabolism (module M00972, complete in this genome)
Step 1: L-Ornithine <=> L-Glutamate 5-semialdehyde. L-Ornithine + 2-Oxoglutarate <=> L-Glutamate 5-semialdehyde + L-Glutamate (R00667, EC 2.6.1.13). Catalysed by ornithine--oxo-acid transaminase: oat (111220400).
Step 2: L-Glutamate 5-semialdehyde <=> (S)-1-Pyrroline-5-carboxylate. L-Glutamate 5-semialdehyde <=> (S)-1-Pyrroline-5-carboxylate + H2O (R03314). Non-enzymatic.
Step 3: (S)-1-Pyrroline-5-carboxylate <=> L-Proline. L-Proline + NAD+ <=> (S)-1-Pyrroline-5-carboxylate + NADH + H+ (R01248, EC 1.5.1.2). Catalysed by pyrroline-5-carboxylate reductase: 111227077, pycr3 (111227572), pycr1b (111229255). Alternatively: L-Proline + NADP+ <=> (S)-1-Pyrroline-5-carboxylate + NADPH + H+ (R01251, EC 1.5.1.2). Catalysed by pyrroline-5-carboxylate reductase: 111227077, pycr3, pycr1b.
Step 4: L-Proline <=> (S)-1-Pyrroline-5-carboxylate. L-Proline + Quinone <=> (S)-1-Pyrroline-5-carboxylate + Hydroquinone (R01253, EC 1.5.5.2). Catalysed by proline dehydrogenase: prodhb (111227343), prodha (111234226).

## GPI-anchor remodeling (module M00983, complete in this genome)
Step 1: C22970 <=> C22971. C22970 + H2O <=> C22971 + Hexadecanoic acid (R13398, EC 3.-.-.-). Catalysed by GPI inositol-deacylase: pgap1 (111218622).
Step 2: C22971 <=> C22963. C22971 + H2O <=> C22963 + Ethanolamine phosphate (R13399, EC 3.1.-.-). Catalysed by ethanolamine phosphate phosphodiesterase: mppe1 (111231125).
Step 3: C22963 <=> C22964. C22963 + H2O <=> C22964 + Unsaturated fatty acid (R13394, EC 3.1.1.-). Catalysed by post-GPI attachment to proteins factor 3: pgap3 (111220439).
Step 4: C22964 <=> C22965. C22964 + Stearoyl-CoA <=> C22965 + CoA (R13396, EC 2.3.1.-). Catalysed by post-GPI attachment to proteins factor 2: pgap2 (111239489).

## Serine biosynthesis, glycerate-3P => serine (module M00020, complete in this genome)
Step 1: 3-Phospho-D-glycerate <=> 3-Phosphonooxypyruvate. 3-Phospho-D-glycerate + NAD+ <=> 3-Phosphonooxypyruvate + NADH + H+ (R01513, EC 1.1.1.95). Catalysed by D-3-phosphoglycerate dehydrogenase / 2-oxoglutarate reductase: phgdh (111218492).
Step 2: 3-Phosphonooxypyruvate <=> O-Phospho-L-serine. O-Phospho-L-serine + 2-Oxoglutarate <=> 3-Phosphonooxypyruvate + L-Glutamate (R04173, EC 2.6.1.52). Catalysed by phosphoserine aminotransferase: psat1 (111236161).
Step 3: O-Phospho-L-serine <=> L-Serine. O-Phospho-L-serine + H2O <=> L-Serine + Orthophosphate (R00582, EC 3.1.3.3). Catalysed by phosphoserine phosphatase: psph (111228048).

## GABA (gamma-Aminobutyrate) shunt (module M00027, complete in this genome)
Step 1: L-Glutamate <=> 4-Aminobutanoate. L-Glutamate <=> 4-Aminobutanoate + CO2 (R00261, EC 4.1.1.15). Catalysed by glutamate decarboxylase: gad1 (111218280), gad2 (111224311), 111228750, gad3 (111233286).
Step 2: 4-Aminobutanoate <=> Succinate semialdehyde. 4-Aminobutanoate + 2-Oxoglutarate <=> Succinate semialdehyde + L-Glutamate (R01648, EC 2.6.1.19). Catalysed by 4-aminobutyrate aminotransferase / (S)-3-amino-2-methylpropionate transaminase: abat (111227943).
Step 3: Succinate semialdehyde <=> Succinate. Succinate semialdehyde + NAD+ + H2O <=> Succinate + NADH + H+ (R00713, EC 1.2.1.24). Catalysed by succinate-semialdehyde dehydrogenase: aldh5a1 (111233667).

## C10-C20 isoprenoid biosynthesis, non-plant eukaryotes (module M00367, complete in this genome)
Step 1: Dimethylallyl diphosphate + Isopentenyl diphosphate <=> Geranyl diphosphate. Dimethylallyl diphosphate + Isopentenyl diphosphate <=> Diphosphate + Geranyl diphosphate (R01658, EC 2.5.1.1). Catalysed by farnesyl diphosphate synthase: fdps (111230131); geranylgeranyl diphosphate synthase, type III: ggps1 (111220747).
Step 2: Geranyl diphosphate + Isopentenyl diphosphate <=> trans,trans-Farnesyl diphosphate. Geranyl diphosphate + Isopentenyl diphosphate <=> Diphosphate + trans,trans-Farnesyl diphosphate (R02003, EC 2.5.1.10). Catalysed by farnesyl diphosphate synthase: fdps; geranylgeranyl diphosphate synthase, type III: ggps1.
Step 3: trans,trans-Farnesyl diphosphate + Isopentenyl diphosphate <=> Geranylgeranyl diphosphate. trans,trans-Farnesyl diphosphate + Isopentenyl diphosphate <=> Diphosphate + Geranylgeranyl diphosphate (R02061, EC 2.5.1.29). Catalysed by geranylgeranyl diphosphate synthase, type III: ggps1.

## Inositol phosphate metabolism, Ins(1,3,4)P3 => phytate (module M00132, complete in this genome)
Step 1: 1D-myo-Inositol 1,3,4-trisphosphate <=> 1D-myo-Inositol 1,3,4,6-tetrakisphosphate. ATP + 1D-myo-Inositol 1,3,4-trisphosphate <=> ADP + 1D-myo-Inositol 1,3,4,6-tetrakisphosphate (R03429, EC 2.7.1.159). Catalysed by inositol-1,3,4-trisphosphate 5/6-kinase / inositol-tetrakisphosphate 1-kinase: itpk1b (111225701), 111232797.
Step 2: 1D-myo-Inositol 1,3,4,6-tetrakisphosphate <=> 1D-myo-Inositol 1,3,4,5,6-pentakisphosphate. ATP + 1D-myo-Inositol 1,3,4,6-tetrakisphosphate <=> ADP + 1D-myo-Inositol 1,3,4,5,6-pentakisphosphate (R03478, EC 2.7.1.140). Catalysed by inositol-polyphosphate multikinase: ipmkb (111237040).
Step 3: 1D-myo-Inositol 1,3,4,5,6-pentakisphosphate <=> Phytic acid. Phytic acid + ADP <=> 1D-myo-Inositol 1,3,4,5,6-pentakisphosphate + ATP (R05202, EC 2.7.1.158). Catalysed by inositol-pentakisphosphate 2-kinase: ippk (111219461).

## Glycosaminoglycan biosynthesis, chondroitin sulfate backbone (module M00058, complete in this genome)
Step 1: (Gal)2 (GlcA)1 (Xyl)1 (Ser)1 <=> (Gal)2 (GalNAc)1 (GlcA)1 (Xyl)1 (Ser)1. UDP-N-acetyl-D-galactosamine + G00157 <=> UDP + G00158 (R05929, EC 2.4.1.174). Catalysed by chondroitin sulfate N-acetylgalactosaminyltransferase 1/2: csgalnact2 (111220601), 111230915, csgalnact1a (111239886).
Step 2: (Gal)2 (GalNAc)1 (GlcA)1 (Xyl)1 (Ser)1 <=> (Gal)2 (GalNAc)1 (GlcA)2 (Xyl)1 (Ser)1. UDP-D-glucuronate + G00158 <=> UDP + G00159 (R05931, EC 2.4.1.226). Catalysed by chondroitin polymerizing factor: chpfa (111218469); chondroitin polymerizing factor 2: chpf2 (111237922); chondroitin sulfate synthase: chsy1 (111222480).
Step 3: (Gal)2 (GalNAc)1 (GlcA)2 (Xyl)1 (Ser)1 <=> (Gal)2 (GalNAc)2 (GlcA)2 (Xyl)1 (Ser)1. UDP-N-acetyl-D-galactosamine + G00159 <=> UDP + G00160 (R05932, EC 2.4.1.175). Catalysed by chondroitin polymerizing factor: chpfa; chondroitin sulfate synthase: chsy1.

## Glycosaminoglycan biosynthesis, heparan sulfate backbone (module M00059, complete in this genome)
Step 1: (Gal)2 (GlcA)1 (Xyl)1 (Ser)1 <=> (Gal)2 (GlcA)1 (GlcNAc)1 (Xyl)1 (Ser)1. UDP-N-acetyl-D-glucosamine + G00157 <=> UDP + G00162 (R05930, EC 2.4.1.223). Catalysed by alpha-1,4-N-acetylglucosaminyltransferase EXTL2: extl2 (111229104); alpha-1,4-N-acetylglucosaminyltransferase EXTL3: extl3 (111236334).
Step 2: (Gal)2 (GlcA)1 (GlcNAc)1 (Xyl)1 (Ser)1 <=> (Gal)2 (GlcA)2 (GlcNAc)1 (Xyl)1 (Ser)1. UDP-D-glucuronate + G00162 <=> UDP + G00163 (R05935, EC 2.4.1.225). Catalysed by glucuronyl/N-acetylglucosaminyl transferase EXT1: ext1b (111222995), ext1c (111223271), 111227735, 111237872; glucuronyl/N-acetylglucosaminyl transferase EXT2: ext2 (111238419).
Step 3: (Gal)2 (GlcA)2 (GlcNAc)1 (Xyl)1 (Ser)1 <=> (Gal)2 (GlcA)2 (GlcNAc)2 (Xyl)1 (Ser)1. UDP-N-acetyl-D-glucosamine + G00163 <=> UDP + G00164 (R05936, EC 2.4.1.224). Catalysed by alpha-1,4-N-acetylglucosaminyltransferase EXTL3: extl3.

## Creatine pathway (module M00047, complete in this genome)
Step 1: L-Arginine <=> Guanidinoacetate. L-Arginine + Glycine <=> L-Ornithine + Guanidinoacetate (R00565, EC 2.1.4.1). Catalysed by glycine amidinotransferase: gatm (111224823).
Step 2: Guanidinoacetate <=> Creatine. S-Adenosyl-L-methionine + Guanidinoacetate <=> S-Adenosyl-L-homocysteine + Creatine (R01883, EC 2.1.1.2). Catalysed by guanidinoacetate N-methyltransferase: gamt (111216321).
Step 3: Creatine <=> Phosphocreatine. ATP + Creatine <=> ADP + Phosphocreatine (R01881, EC 2.7.3.2). Catalysed by creatine kinase: 111217871, ckba (111225295), 111229608, 111231710, 111237706; creatine kinase M-type: ckmb (111216822), ckma (111222197), zgc:172076 (111232932).
Step 4: Phosphocreatine <=> Creatinine. Phosphocreatine <=> Creatinine + Orthophosphate (R07420). Non-enzymatic.

## Proline biosynthesis, glutamate => proline (module M00015, complete in this genome)
Step 1: L-Glutamate <=> L-Glutamyl 5-phosphate. ATP + L-Glutamate <=> ADP + L-Glutamyl 5-phosphate (R00239, EC 2.7.2.11). Catalysed by delta-1-pyrroline-5-carboxylate synthetase: aldh18a1 (111220059), 111220592.
Step 2: L-Glutamyl 5-phosphate <=> L-Glutamate 5-semialdehyde. L-Glutamate 5-semialdehyde + Orthophosphate + NADP+ <=> L-Glutamyl 5-phosphate + NADPH + H+ (R03313, EC 1.2.1.41). Catalysed by delta-1-pyrroline-5-carboxylate synthetase: aldh18a1, 111220592.
Step 3: L-Glutamate 5-semialdehyde <=> (S)-1-Pyrroline-5-carboxylate. L-Glutamate 5-semialdehyde <=> (S)-1-Pyrroline-5-carboxylate + H2O (R03314). Non-enzymatic.
Step 4: (S)-1-Pyrroline-5-carboxylate <=> L-Proline. Reaction R01251 (111227077, pycr3, pycr1b), as in step 3 of module M00972.

## Acylglycerol degradation (module M00098, complete in this genome)
Step 1: Triacylglycerol <=> 1,2-Diacyl-sn-glycerol. Triacylglycerol + H2O <=> 1,2-Diacyl-sn-glycerol + Fatty acid (R02250, EC 3.1.1.3). Catalysed by bile salt-stimulated lipase: 111236129, 111238478, 111238495, 111238496; patatin-like phospholipase domain-containing protein 3: pnpla3 (111224913); pancreatic lipase-related protein 1: 111236416; patatin-like phospholipase domain-containing protein 2: 111229787, 111229788, pnpla2 (111229822); hepatic triacylglycerol lipase: lipca (111221450); endothelial lipase: lipg (111236475).
Step 2: 1,2-Diacyl-sn-glycerol <=> 1-Acylglycerol. 1,2-Diacyl-sn-glycerol + H2O <=> 1-Acylglycerol + Fatty acid (R02687, EC 3.1.1.3). Catalysed by bile salt-stimulated lipase: 111236129, 111238478, 111238495, 111238496; patatin-like phospholipase domain-containing protein 3: pnpla3; pancreatic lipase-related protein 1: 111236416; patatin-like phospholipase domain-containing protein 2: 111229787, 111229788, pnpla2; hepatic triacylglycerol lipase: lipca; endothelial lipase: lipg.
Step 3: 1-Acylglycerol <=> Glycerol. 1-Acylglycerol + H2O <=> Glycerol + Fatty acid (R01351, EC 3.1.1.23). Catalysed by acylglycerol lipase: mgll (111230724); abhydrolase domain-containing protein 16A: abhd16a (111230063).

## Propanoyl-CoA metabolism, propanoyl-CoA => succinyl-CoA (module M00741, complete in this genome)
Step 1: Propanoyl-CoA <=> (S)-Methylmalonyl-CoA. ATP + Propanoyl-CoA + HCO3- <=> ADP + Orthophosphate + (S)-Methylmalonyl-CoA (R01859, EC 6.4.1.3). Catalysed by propionyl-CoA carboxylase alpha subunit: pcca (111236400); propionyl-CoA carboxylase beta subunit: pccb (111225324).
Step 2: (S)-Methylmalonyl-CoA <=> (R)-Methylmalonyl-CoA. (R)-Methylmalonyl-CoA <=> (S)-Methylmalonyl-CoA (R02765, EC 5.1.99.1). Catalysed by methylmalonyl-CoA/ethylmalonyl-CoA epimerase: mcee (111238370).
Step 3: (R)-Methylmalonyl-CoA <=> Succinyl-CoA (R00833, EC 5.4.99.2). Catalysed by methylmalonyl-CoA mutase: mmut (111239324).

## UDP-Glc biosynthesis, Glc => UDP-Glc (module M00549, complete in this genome)
Step 1: alpha-D-Glucose <=> alpha-D-Glucose 6-phosphate. Reaction R01786 (111217720, hk1, hk2, 111233081, 111235835, gck), as in step 1 of module M00001.
Step 2: alpha-D-Glucose 6-phosphate <=> D-Glucose 1-phosphate. D-Glucose 1-phosphate <=> alpha-D-Glucose 6-phosphate (R00959, EC 5.4.2.2). Catalysed by phosphoglucomutase: pgm1 (111217306), 111229116; phosphoglucomutase / phosphopentomutase: pgm2 (111231422).
Step 3: D-Glucose 1-phosphate <=> UDP-glucose. UTP + D-Glucose 1-phosphate <=> Diphosphate + UDP-glucose (R00289, EC 2.7.7.9). Catalysed by UTP--glucose-1-phosphate uridylyltransferase: ugp2b (111227428), 111232924.

## Betaine biosynthesis, choline => betaine (module M00555, complete in this genome)
Step 1: Choline <=> Betaine aldehyde. Choline + Acceptor <=> Betaine aldehyde + Reduced acceptor (R01025, EC 1.1.99.1). Catalysed by choline dehydrogenase: chdh (111220515).
Step 2: Betaine aldehyde <=> Betaine. Betaine aldehyde + NAD+ + H2O <=> Betaine + NADH + 2 H+ (R02565, EC 1.2.1.8). Catalysed by aldehyde dehydrogenase family 7 member A1: aldh7a1. Alternatively: Betaine aldehyde + NADP+ + H2O <=> Betaine + NADPH + 2 H+ (R02566, EC 1.2.1.8). Catalysed by aldehyde dehydrogenase family 7 member A1: aldh7a1.

## Glycosphingolipid biosynthesis, ganglio series, LacCer => GT3 (module M00069, complete in this genome)
Step 1: Lactosylceramide <=> GM3. CMP-N-acetylneuraminate + Lactosylceramide <=> CMP + GM3 (R05937, EC 2.4.3.9). Catalysed by lactosylceramide alpha-2,3-sialyltransferase (sialyltransferase 9): st3gal5 (111226677).
Step 2: GM3 <=> GD3. CMP-N-acetylneuraminate + GM3 <=> CMP + GD3 (R05940, EC 2.4.3.8). Catalysed by alpha-N-acetylneuraminate alpha-2,8-sialyltransferase (sialyltransferase 8A): st8sia1 (111224971).
Step 3: GD3 <=> GT3. CMP-N-acetylneuraminate + GD3 <=> CMP + GT3 (R05947, EC 2.4.3.8). Catalysed by alpha-N-acetyl-neuraminate alpha-2,8-sialyltransferase (sialyltransferase 8E): st8sia5 (111239893); alpha-N-acetylneuraminate alpha-2,8-sialyltransferase (sialyltransferase 8A): st8sia1.

## Phosphatidylcholine (PC) biosynthesis, choline => PC (module M00090, complete in this genome)
Step 1: Choline <=> Choline phosphate. ATP + Choline <=> ADP + Choline phosphate (R01021, EC 2.7.1.32). Catalysed by choline/ethanolamine kinase: chka (111222494), chkb (111228401).
Step 2: Choline phosphate <=> CDP-choline. CTP + Choline phosphate <=> Diphosphate + CDP-choline (R01890, EC 2.7.7.15). Catalysed by choline-phosphate cytidylyltransferase: pcyt1aa (111228991), pcyt1bb (111234454), pcyt1ba (111237228).
Step 3: CDP-choline <=> Phosphatidylcholine. CDP-choline + 1,2-Diacyl-sn-glycerol <=> CMP + Phosphatidylcholine (R01321, EC 2.7.8.2). Catalysed by diacylglycerol cholinephosphotransferase: chpt1 (111225032); choline/ethanolamine phosphotransferase: cept1b (111219428).

## Phosphatidylcholine (PC) biosynthesis, PE => PC (module M00091, complete in this genome)
Step 1: Phosphatidylethanolamine <=> Phosphatidyl-N-methylethanolamine. S-Adenosyl-L-methionine + Phosphatidylethanolamine <=> S-Adenosyl-L-homocysteine + Phosphatidyl-N-methylethanolamine (R02056, EC 2.1.1.17). Catalysed by phosphatidylethanolamine/phosphatidyl-N-methylethanolamine N-methyltransferase: pemt (111220104).
Step 2: Phosphatidyl-N-methylethanolamine <=> Phosphatidyl-N-dimethylethanolamine. S-Adenosyl-L-methionine + Phosphatidyl-N-methylethanolamine <=> S-Adenosyl-L-homocysteine + Phosphatidyl-N-dimethylethanolamine (R03424, EC 2.1.1.71). Catalysed by phosphatidylethanolamine/phosphatidyl-N-methylethanolamine N-methyltransferase: pemt.
Step 3: Phosphatidyl-N-dimethylethanolamine <=> Phosphatidylcholine. S-Adenosyl-L-methionine + Phosphatidyl-N-dimethylethanolamine <=> S-Adenosyl-L-homocysteine + Phosphatidylcholine (R01320, EC 2.1.1.71). Catalysed by phosphatidylethanolamine/phosphatidyl-N-methylethanolamine N-methyltransferase: pemt.

## Phosphatidylethanolamine (PE) biosynthesis, ethanolamine => PE (module M00092, complete in this genome)
Step 1: Ethanolamine <=> Ethanolamine phosphate. ATP + Ethanolamine <=> ADP + Ethanolamine phosphate (R01468, EC 2.7.1.82). Catalysed by ethanolamine kinase: etnk2 (111221703), etnk1 (111224595), zgc:113516 (111229674); choline/ethanolamine kinase: chka, chkb.
Step 2: Ethanolamine phosphate <=> CDP-ethanolamine. CTP + Ethanolamine phosphate <=> Diphosphate + CDP-ethanolamine (R02038, EC 2.7.7.14). Catalysed by ethanolamine-phosphate cytidylyltransferase: 111226997, pcyt2 (111229283).
Step 3: CDP-ethanolamine <=> Phosphatidylethanolamine. CDP-ethanolamine + 1,2-Diacyl-sn-glycerol <=> CMP + Phosphatidylethanolamine (R02057, EC 2.7.8.1). Catalysed by ethanolaminephosphotransferase: selenoi (111216350); choline/ethanolamine phosphotransferase: cept1b.

## Glycogen biosynthesis, glucose-1P => glycogen/starch (module M00854, complete in this genome)
Step 1: D-Glucose 1-phosphate <=> UDP-glucose. Reaction R00289 (ugp2b, 111232924), as in step 3 of module M00549.
Step 2: UDP-glucose <=> Amylose. UDP-glucose + Amylose <=> UDP + Amylose (R00292, EC 2.4.1.11). Catalysed by glycogen synthase: gys2 (111224885), gys1 (111230270); glycogenin: 111225334, gyg2 (111233059), 111237852.
Step 3: From the substrate of step 1: D-Glucose 1-phosphate <=> ADP-glucose. Reaction R00948. No gene is listed for this step.
Step 4: ADP-glucose <=> Amylose. Reaction R02421. No gene is listed for this step.
Step 5: Amylose <=> Starch (R02110, EC 2.4.1.18). Catalysed by 1,4-alpha-glucan branching enzyme: gbe1b (111224425).

## Lipoic acid biosynthesis, animals and bacteria, octanoyl-ACP => dihydrolipoyl-H => dihydrolipoyl-E2 (module M00883, complete in this genome)
Step 1: Octanoyl-[acp] <=> [Glycine cleavage system H]-N6-octanoyl-L-lysine. Octanoyl-[acp] + Glycine cleavage system H <=> [Glycine cleavage system H]-N6-octanoyl-L-lysine + Acyl-carrier protein (R12428, EC 2.3.1.181). Catalysed by lipoyl(octanoyl) transferase 2: lipt2 (111216849).
Step 2: [Glycine cleavage system H]-N6-octanoyl-L-lysine <=> Dihydrolipoylprotein. [Glycine cleavage system H]-N6-octanoyl-L-lysine + [Fe-S] cluster scaffold protein carrying a [4Fe-4S]2+ cluster + 2 S-Adenosyl-L-methionine + 2 Reduced [2Fe-2S] ferredoxin + 8 H+ <=> Dihydrolipoylprotein + [Fe-S] cluster scaffold protein + 2 Hydrogen sulfide + 4 Fe2+ + 2 L-Methionine + 2 5'-Deoxyadenosine + 2 Oxidized [2Fe-2S] ferredoxin (R12424, EC 2.8.1.8). Catalysed by lipoyl synthase: lias (111231407).
